A KEGG organism pathway
Organism: Mycobacterium tuberculosis variant bovis BCG Mexico (Prokaryotes > Bacteria > Actinomycetota > Mycobacterium) (part 3 of 8)
Derived from the reference map by orthology, which does not show that the pathway is active here.

[Reaction sequence 18]
Alternative to steps 2-3: 2-Methylcitrate <=> (Z)-But-2-ene-1,2,3-tricarboxylate. 2-Methylcitrate <=> (Z)-But-2-ene-1,2,3-tricarboxylate + H2O (R04424, EC 4.2.1.79). Catalysed by 2-methylcitrate dehydratase: BCGMEX_1163.
(4) (Z)-But-2-ene-1,2,3-tricarboxylate <=> (2S,3R)-3-Hydroxybutane-1,2,3-tricarboxylate. (2S,3R)-3-Hydroxybutane-1,2,3-tricarboxylate <=> (Z)-But-2-ene-1,2,3-tricarboxylate + H2O (R04425, EC 4.2.1.99). Catalysed by aconitate hydratase A / 2-methylisocitrate dehydratase: acn.
(5) (2S,3R)-3-Hydroxybutane-1,2,3-tricarboxylate <=> Succinate. (2S,3R)-3-Hydroxybutane-1,2,3-tricarboxylate <=> Pyruvate + Succinate (R00409, EC 4.1.3.30). Catalysed by isocitrate/methylisocitrate lyase: icl (BCGMEX_0478), aceA (BCGMEX_1935).
(6) Succinate <=> Fumarate. Reaction R02164 (sdhA, BCGMEX_0254c, sdhB, sdhC, sdhD, frdA, frdBC, frdD), as in step 8 of reaction sequence 4.
(7) Fumarate <=> (S)-Malate. Reaction R01082 (fumC), as in step 9 of reaction sequence 4.
(8) (S)-Malate <=> Oxaloacetate. Reaction R00342 (mdh), as in step 10 of reaction sequence 4. Alternatively: Reaction R00361 (mqo), as in step 10 of reaction sequence 4.

[Reaction sequence 19]
(1) UDP <=> dUDP. Reaction R02018 (nrdZ, nrdE, nrdB, nrdF2), as in step 7 of reaction sequence 16.
(2) dUDP <=> dUTP. Reaction R02331 (ndkA), as in step 8 of reaction sequence 16.
(3) dUTP <=> dUMP. dUTP + H2O <=> dUMP + Diphosphate (R02100, EC 3.6.1.23). Catalysed by dUTP diphosphatase: dut (BCGMEX_2703c).
(4) dUMP <=> dTMP. dUMP + 5,10-Methylenetetrahydrofolate <=> Dihydrofolate + dTMP (R02101, EC 2.1.1.45). Catalysed by thymidylate synthase: thyA (BCGMEX_2774c). Alternatively: 5,10-Methylenetetrahydrofolate + dUMP + NADPH + H+ <=> Tetrahydrofolate + dTMP + NADP+ (R06613, EC 2.1.1.148). Catalysed by thymidylate synthase (FAD): thyX (BCGMEX_2763c).
(5) dTMP <=> dTDP. ATP + dTMP <=> ADP + dTDP (R02094, EC 2.7.4.9). Catalysed by dTMP kinase: tmk (BCGMEX_3274c).
(6) dTDP <=> dTTP. ATP + dTDP <=> ADP + dTTP (R02093, EC 2.7.4.6). Catalysed by nucleoside-diphosphate kinase: ndkA.

[Reaction sequence 20]
(1) D-Fructose 6-phosphate <=> D-Glucosamine 6-phosphate. L-Glutamine + D-Fructose 6-phosphate <=> L-Glutamate + D-Glucosamine 6-phosphate (R00768, EC 2.6.1.16). Catalysed by glutamine---fructose-6-phosphate transaminase (isomerizing): glmS (BCGMEX_3500c).
(2) D-Glucosamine 6-phosphate <=> alpha-D-Glucosamine 1-phosphate. alpha-D-Glucosamine 1-phosphate <=> D-Glucosamine 6-phosphate (R02060, EC 5.4.2.10). Catalysed by phosphoglucosamine mutase: glmM (BCGMEX_3505c).
(3) alpha-D-Glucosamine 1-phosphate <=> N-Acetyl-alpha-D-glucosamine 1-phosphate. Acetyl-CoA + alpha-D-Glucosamine 1-phosphate <=> CoA + N-Acetyl-alpha-D-glucosamine 1-phosphate (R05332, EC 2.3.1.157). Catalysed by bifunctional UDP-N-acetylglucosamine pyrophosphorylase / glucosamine-1-phosphate N-acetyltransferase: glmU (BCGMEX_1047c).
(4) N-Acetyl-alpha-D-glucosamine 1-phosphate <=> UDP-N-acetyl-alpha-D-glucosamine. UTP + N-Acetyl-alpha-D-glucosamine 1-phosphate <=> Diphosphate + UDP-N-acetyl-alpha-D-glucosamine (R00416, EC 2.7.7.23). Catalysed by bifunctional UDP-N-acetylglucosamine pyrophosphorylase / glucosamine-1-phosphate N-acetyltransferase: glmU.
(5) UDP-N-acetyl-alpha-D-glucosamine <=> UDP-N-acetyl-3-(1-carboxyvinyl)-D-glucosamine. Phosphoenolpyruvate + UDP-N-acetyl-alpha-D-glucosamine <=> UDP-N-acetyl-3-(1-carboxyvinyl)-D-glucosamine + Orthophosphate (R00660, EC 2.5.1.7). Catalysed by UDP-N-acetylglucosamine 1-carboxyvinyltransferase: murA (BCGMEX_1348).
(6) UDP-N-acetyl-3-(1-carboxyvinyl)-D-glucosamine <=> UDP-N-acetylmuramate. UDP-N-acetylmuramate + NAD+ <=> UDP-N-acetyl-3-(1-carboxyvinyl)-D-glucosamine + NADH + H+ (R03191, EC 1.3.1.98). Catalysed by UDP-N-acetylmuramate dehydrogenase: murB (BCGMEX_0494). Alternatively: UDP-N-acetylmuramate + NADP+ <=> UDP-N-acetyl-3-(1-carboxyvinyl)-D-glucosamine + NADPH + H+ (R03192, EC 1.3.1.98). Catalysed by UDP-N-acetylmuramate dehydrogenase: murB.

[Reaction sequence 21]
(1) Acetyl-CoA + Oxaloacetate <=> Citrate. Reaction R00351 (citA, gltA, gltA1), as in step 1 of reaction sequence 4.
(2) Citrate <=> cis-Aconitate. Reaction R01325 (acn), as in step 2 of reaction sequence 4.
(3) cis-Aconitate <=> Isocitrate. Reaction R01900 (acn), as in step 2 of reaction sequence 4.
(4) Isocitrate <=> Glyoxylate. Isocitrate <=> Succinate + Glyoxylate (R00479, EC 4.1.3.1). Catalysed by isocitrate/methylisocitrate lyase: icl, aceA.
(5) Acetyl-CoA + Glyoxylate <=> (S)-Malate. (S)-Malate + CoA <=> Acetyl-CoA + H2O + Glyoxylate (R00472, EC 2.3.3.9). Catalysed by malate synthase: glcB (BCGMEX_1853c).
(6) (S)-Malate <=> Oxaloacetate. Reaction R00342 (mdh), as in step 10 of reaction sequence 4.

[Reaction sequence 22]
(1) Ammonia <=> L-Glutamine. ATP + L-Glutamate + Ammonia <=> ADP + Orthophosphate + L-Glutamine (R00253, EC 6.3.1.2). Catalysed by glutamine synthetase: glnA3 (BCGMEX_1896), glnA1 (BCGMEX_2224), glnA2 (BCGMEX_2226c), glnA4 (BCGMEX_2876c).
(2) L-Glutamine <=> Carbamoyl phosphate. 2 ATP + L-Glutamine + HCO3- + H2O <=> 2 ADP + Orthophosphate + L-Glutamate + Carbamoyl phosphate (R00575, EC 6.3.5.5). Catalysed by carbamoyl-phosphate synthase large subunit: carB (BCGMEX_1417); carbamoyl-phosphate synthase small subunit: carA (BCGMEX_1416).
(3) Carbamoyl phosphate <=> L-Citrulline. Carbamoyl phosphate + L-Ornithine <=> Orthophosphate + L-Citrulline (R01398, EC 2.1.3.3). Catalysed by ornithine carbamoyltransferase: argF (BCGMEX_1667).
(4) L-Citrulline <=> N-(L-Arginino)succinate. ATP + L-Citrulline + L-Aspartate <=> AMP + Diphosphate + N-(L-Arginino)succinate (R01954, EC 6.3.4.5). Catalysed by argininosuccinate synthase: argG (BCGMEX_1669).
(5) N-(L-Arginino)succinate <=> L-Arginine. N-(L-Arginino)succinate <=> Fumarate + L-Arginine (R01086, EC 4.3.2.1). Catalysed by argininosuccinate lyase: argH (BCGMEX_1670).
(6) L-Arginine <=> CO2 + Ammonia. L-Arginine + 2 H2O <=> L-Ornithine + CO2 + 2 Ammonia (R13308, EC 3.5.3.27). Catalysed by arginine dihydrolase: BCGMEX_2333c.

[Reaction sequence 23]
(1) Very-long-chain acyl-CoA <=> Very-long-chain alpha-carboxyacyl-CoA. ATP + Very-long-chain acyl-CoA + HCO3- <=> ADP + Orthophosphate + Very-long-chain alpha-carboxyacyl-CoA (R13256, EC 6.4.1.-). Catalysed by acetyl-CoA/propionyl-CoA/long-chain acyl-CoA carboxylase, biotin carboxylase, biotin carboxyl carrier protein: accA3; long-chain acyl-CoA carboxylase carboxyl transferase subunit: accD4 (BCGMEX_3862c); propionyl-CoA/long-chain acyl-CoA carboxylase carboxyl transferase subunit: accD5 (BCGMEX_3307); acyl-CoA carboxylase epsilon subunit: BCGMEX_3308.
(2) New starting compound: Meromycolic acid <=> Meromycoloyl-[acp Pks13]. ATP + Meromycolic acid + Acyl-carrier protein <=> AMP + Diphosphate + Meromycoloyl-[acp Pks13] (R13274, EC 6.2.1.-). Catalysed by fatty acyl-AMP ligase FadD32: fadD32 (BCGMEX_3864c).
(3) Meromycoloyl-[acp Pks13] + Very-long-chain alpha-carboxyacyl-CoA + alpha,alpha-Trehalose <=> Trehalose mycolic-beta-ketoester. Meromycoloyl-[acp] + Very-long-chain alpha-carboxyacyl-CoA + alpha,alpha-Trehalose <=> Trehalose mycolic-beta-ketoester + CoA + CO2 + Acyl-carrier protein (R13275). Catalysed by polyketide synthase 13: pks13 (BCGMEX_3863c).
(4) Trehalose mycolic-beta-ketoester <=> Trehalose monomycolate. Trehalose monomycolate + NADP+ <=> Trehalose mycolic-beta-ketoester + NADPH + H+ (R13276). Catalysed by mycolic acid reductase: BCGMEX_2521.
(5) Trehalose monomycolate <=> Trehalose dimycolate. 2 Trehalose monomycolate <=> alpha,alpha-Trehalose + Trehalose dimycolate (R13277, EC 2.3.1.122). Catalysed by diacylglycerol O-acyltransferase / trehalose O-mycolyltransferase / mycolyltransferase Ag85: fbpC (BCGMEX_0133c), fbpB (BCGMEX_1904c), fbpA (BCGMEX_3867c).
(6) From the product of step 4: Trehalose monomycolate <=> mAGP. Trehalose monomycolate + AGP <=> alpha,alpha-Trehalose + mAGP (R13278, EC 2.3.1.-). Catalysed by diacylglycerol O-acyltransferase / trehalose O-mycolyltransferase / mycolyltransferase Ag85: fbpC, fbpB, fbpA.
(7) From the product of step 4: Trehalose monomycolate + D-Glucose <=> Glucose monomycolate. Trehalose monomycolate + D-Glucose <=> alpha,alpha-Trehalose + Glucose monomycolate (R13280, EC 2.3.1.-). Catalysed by diacylglycerol O-acyltransferase / trehalose O-mycolyltransferase / mycolyltransferase Ag85: fbpC, fbpB, fbpA.

[Reaction sequence 24]
(1) L-Glutamate <=> N-Acetyl-L-glutamate. Acetyl-CoA + L-Glutamate <=> CoA + N-Acetyl-L-glutamate (R00259, EC 2.3.1.1). Catalysed by amino-acid N-acetyltransferase: BCGMEX_2756; glutamate N-acetyltransferase / amino-acid N-acetyltransferase: argJ (BCGMEX_1664); N-acetylglutamate synthase: BCGMEX_0438c.
(2) N-Acetyl-L-glutamate <=> N-Acetyl-L-glutamate 5-phosphate. ATP + N-Acetyl-L-glutamate <=> ADP + N-Acetyl-L-glutamate 5-phosphate (R02649, EC 2.7.2.8). Catalysed by acetylglutamate kinase: argB (BCGMEX_1665).
(3) N-Acetyl-L-glutamate 5-phosphate <=> N-Acetyl-L-glutamate 5-semialdehyde. N-Acetyl-L-glutamate 5-semialdehyde + Orthophosphate + NADP+ <=> N-Acetyl-L-glutamate 5-phosphate + NADPH + H+ (R03443, EC 1.2.1.38). Catalysed by N-acetyl-gamma-glutamyl-phosphate reductase: BCGMEX_1663.
(4) N-Acetyl-L-glutamate 5-semialdehyde <=> N-Acetylornithine. N-Acetylornithine + 2-Oxoglutarate <=> N-Acetyl-L-glutamate 5-semialdehyde + L-Glutamate (R02283, EC 2.6.1.11). Catalysed by acetylornithine/N-succinyldiaminopimelate aminotransferase: argD.
(5) N-Acetylornithine <=> L-Ornithine. N-Acetylornithine + L-Glutamate <=> L-Ornithine + N-Acetyl-L-glutamate (R02282, EC 2.3.1.35). Catalysed by glutamate N-acetyltransferase / amino-acid N-acetyltransferase: argJ.

[Reaction sequence 25]
(1) IMP <=> Xanthosine 5'-phosphate. IMP + NAD+ + H2O <=> Xanthosine 5'-phosphate + NADH + H+ (R01130, EC 1.1.1.205). Catalysed by IMP dehydrogenase: guaB3 (BCGMEX_3478c), guaB2 (BCGMEX_3479c).
(2) Xanthosine 5'-phosphate <=> GMP. ATP + Xanthosine 5'-phosphate + Ammonia <=> AMP + Diphosphate + GMP (R01230, EC 6.3.5.2). Catalysed by GMP synthase (glutamine-hydrolysing): guaA (BCGMEX_3464c). Alternatively: ATP + Xanthosine 5'-phosphate + L-Glutamine + H2O <=> AMP + Diphosphate + GMP + L-Glutamate (R01231, EC 6.3.5.2). Catalysed by GMP synthase (glutamine-hydrolysing): guaA.
(3) GMP <=> GDP. ATP + GMP <=> ADP + GDP (R00332, EC 2.7.4.8). Catalysed by guanylate kinase: gmk (BCGMEX_1422).
(4) GDP <=> GTP. ATP + GDP <=> ADP + GTP (R00330, EC 2.7.4.6). Catalysed by nucleoside-diphosphate kinase: ndkA.

[Reaction sequence 26]
(1) UMP <=> UDP. ATP + UMP <=> ADP + UDP (R00158, EC 2.7.4.22). Catalysed by uridylate kinase: pyrH (BCGMEX_2899c).
(2) UDP <=> UTP. ATP + UDP <=> ADP + UTP (R00156, EC 2.7.4.6). Catalysed by nucleoside-diphosphate kinase: ndkA.
(3) UTP <=> CTP. ATP + UTP + Ammonia <=> ADP + Orthophosphate + CTP (R00571, EC 6.3.4.2). Catalysed by CTP synthase: pyrG (BCGMEX_1709). Alternatively: ATP + UTP + L-Glutamine + H2O <=> ADP + Orthophosphate + CTP + L-Glutamate (R00573, EC 6.3.4.2). Catalysed by CTP synthase: pyrG.
(4) CTP <=> CDP. ATP + CDP <=> ADP + CTP (R00570, EC 2.7.4.6). Catalysed by nucleoside-diphosphate kinase: ndkA.

[Reaction sequence 27]
(1) L-Aspartate <=> Iminoaspartate. L-Aspartate + Oxygen <=> Iminoaspartate + Hydrogen peroxide (R00481, EC 1.4.3.16). Catalysed by L-aspartate oxidase: nadB (BCGMEX_1605).
(2) Iminoaspartate <=> Quinolinate. Quinolinate + 2 H2O + Orthophosphate <=> Iminoaspartate + Glycerone phosphate (R04292, EC 2.5.1.72). Catalysed by quinolinate synthase: nadA (BCGMEX_1604).
(3) Quinolinate <=> Nicotinate D-ribonucleotide. Nicotinate D-ribonucleotide + Diphosphate + CO2 <=> Quinolinate + 5-Phospho-alpha-D-ribose 1-diphosphate (R03348, EC 2.4.2.19). Catalysed by nicotinate-nucleotide pyrophosphorylase (carboxylating): nadC (BCGMEX_1606).
(4) Nicotinate D-ribonucleotide <=> Deamino-NAD+. ATP + Nicotinate D-ribonucleotide <=> Diphosphate + Deamino-NAD+ (R03005, EC 2.7.7.1, 2.7.7.18). Catalysed by nicotinate-nucleotide adenylyltransferase: nadD (BCGMEX_2427c); HTH-type transcriptional regulator, transcriptional repressor of NAD biosynthesis genes: nadR (BCGMEX_0218c).
(5) Deamino-NAD+ <=> NAD+. ATP + Deamino-NAD+ + L-Glutamine + H2O <=> AMP + Diphosphate + NAD+ + L-Glutamate (R00257, EC 6.3.5.1). Catalysed by NAD+ synthase (glutamine-hydrolysing): nadE (BCGMEX_2447c).

[Reaction sequence 28]
(1) L-Valine <=> 3-Methyl-2-oxobutanoic acid. Reaction R01214 (ilvE), as in step 5 of reaction sequence 7.
(2) 3-Methyl-2-oxobutanoic acid <=> 2-Dehydropantoate. 5,10-Methylenetetrahydrofolate + 3-Methyl-2-oxobutanoic acid + H2O <=> Tetrahydrofolate + 2-Dehydropantoate (R01226, EC 2.1.2.11). Catalysed by 3-methyl-2-oxobutanoate hydroxymethyltransferase: panB (BCGMEX_2230).
(3) 2-Dehydropantoate <=> (R)-Pantoate. (R)-Pantoate + NADP+ <=> 2-Dehydropantoate + NADPH + H+ (R02472, EC 1.1.1.169). Catalysed by 2-dehydropantoate 2-reductase: BCGMEX_2589.
(4) New starting compound: L-Aspartate <=> beta-Alanine. L-Aspartate <=> beta-Alanine + CO2 (R00489, EC 4.1.1.11, 4.1.1.15). Catalysed by aspartate 1-decarboxylase: panD (BCGMEX_3663c); glutamate decarboxylase: gadB (BCGMEX_3496c).
(5) (R)-Pantoate + beta-Alanine <=> Pantothenate. ATP + (R)-Pantoate + beta-Alanine <=> AMP + Diphosphate + Pantothenate (R02473, EC 6.3.2.1). Catalysed by pantoate--beta-alanine ligase: panC (BCGMEX_3664c).

[Reaction sequence 29]
(1) Pantothenate <=> D-4'-Phosphopantothenate. ATP + Pantothenate <=> ADP + D-4'-Phosphopantothenate (R03018, EC 2.7.1.33). Catalysed by type I pantothenate kinase: coaA (BCGMEX_1124c); type III pantothenate kinase: BCGMEX_3662c.
(2) D-4'-Phosphopantothenate <=> (R)-4'-Phosphopantothenoyl-L-cysteine. CTP + D-4'-Phosphopantothenate + L-Cysteine <=> CMP + Diphosphate + (R)-4'-Phosphopantothenoyl-L-cysteine (R04231, EC 6.3.2.5). Catalysed by phosphopantothenoylcysteine decarboxylase / phosphopantothenate---cysteine ligase: dfp (BCGMEX_1424).
(3) (R)-4'-Phosphopantothenoyl-L-cysteine <=> Pantetheine 4'-phosphate. (R)-4'-Phosphopantothenoyl-L-cysteine <=> Pantetheine 4'-phosphate + CO2 (R03269, EC 4.1.1.36). Catalysed by phosphopantothenoylcysteine decarboxylase / phosphopantothenate---cysteine ligase: dfp.
(4) Pantetheine 4'-phosphate <=> Dephospho-CoA. ATP + Pantetheine 4'-phosphate <=> Diphosphate + Dephospho-CoA (R03035, EC 2.7.7.3). Catalysed by pantetheine-phosphate adenylyltransferase: coaD (BCGMEX_2981c).
(5) Dephospho-CoA <=> CoA. ATP + Dephospho-CoA <=> ADP + CoA (R00130, EC 2.7.1.24). Catalysed by dephospho-CoA kinase: coaE (BCGMEX_1641).

[Reaction sequence 30]
(1) Pimeloyl-[acyl-carrier protein] <=> 8-Amino-7-oxononanoate. Pimeloyl-[acyl-carrier protein] + L-Alanine <=> 8-Amino-7-oxononanoate + Acyl-carrier protein + CO2 (R10124, EC 2.3.1.47). Catalysed by 8-amino-7-oxononanoate synthase: bioF2 (BCGMEX_0033), bioF1 (BCGMEX_1594).
(2) New starting compound: Pimeloyl-CoA <=> 8-Amino-7-oxononanoate. Pimeloyl-CoA + L-Alanine <=> 8-Amino-7-oxononanoate + CoA + CO2 (R03210, EC 2.3.1.47). Catalysed by 8-amino-7-oxononanoate synthase: bioF2, bioF1.
(3) 8-Amino-7-oxononanoate <=> 7,8-Diaminononanoate. S-Adenosyl-L-methionine + 8-Amino-7-oxononanoate <=> S-Adenosyl-4-methylthio-2-oxobutanoate + 7,8-Diaminononanoate (R03231, EC 2.6.1.62). Catalysed by adenosylmethionine---8-amino-7-oxononanoate aminotransferase: bioA (BCGMEX_1593).
(4) 7,8-Diaminononanoate <=> Dethiobiotin. ATP + 7,8-Diaminononanoate + CO2 <=> ADP + Orthophosphate + Dethiobiotin (R03182, EC 6.3.3.3). Catalysed by dethiobiotin synthetase: bioD (BCGMEX_1595).
(5) Dethiobiotin <=> Biotin. Dethiobiotin + Sulfur donor + 2 S-Adenosyl-L-methionine + 2 e- + 2 H+ <=> Biotin + 2 L-Methionine + 2 5'-Deoxyadenosine (R01078, EC 2.8.1.6). Catalysed by biotin synthase: bioB (BCGMEX_1599).

[Reaction sequence 31]
(1) L-Glutamate + L-Cysteine <=> gamma-L-Glutamyl-L-cysteine. ATP + L-Glutamate + L-Cysteine <=> ADP + Orthophosphate + gamma-L-Glutamyl-L-cysteine (R00894, EC 6.3.2.2). Catalysed by glutamate---cysteine ligase: gshA (BCGMEX_3764c); glutamate---cysteine ligase / carboxylate-amine ligase: BCGMEX_0443.
(2) New starting compound: L-Histidine <=> Hercynine. L-Histidine + 3 S-Adenosyl-L-methionine + H+ <=> Hercynine + 3 S-Adenosyl-L-homocysteine (R01169, EC 2.1.1.44). Catalysed by L-histidine Nalpha-methyltransferase: BCGMEX_3761c.
(3) gamma-L-Glutamyl-L-cysteine + Hercynine <=> gamma-L-Glutamyl-S-(hercyn-2-yl)-L-cysteine S-oxide. Hercynine + gamma-L-Glutamyl-L-cysteine + Oxygen <=> gamma-L-Glutamyl-S-(hercyn-2-yl)-L-cysteine S-oxide + H2O (R11013, EC 1.14.99.50). Catalysed by gamma-glutamyl hercynylcysteine S-oxide synthase: BCGMEX_3763c.
(4) gamma-L-Glutamyl-S-(hercyn-2-yl)-L-cysteine S-oxide <=> S-(Hercyn-2-yl)-L-cysteine S-oxide. gamma-L-Glutamyl-S-(hercyn-2-yl)-L-cysteine S-oxide + H2O <=> S-(Hercyn-2-yl)-L-cysteine S-oxide + L-Glutamate (R11021, EC 3.5.1.118). Catalysed by gamma-glutamyl hercynylcysteine S-oxide hydrolase: BCGMEX_3762c.
(5) S-(Hercyn-2-yl)-L-cysteine S-oxide <=> Ergothioneine. S-(Hercyn-2-yl)-L-cysteine S-oxide + Reduced acceptor <=> Ergothioneine + Pyruvate + Ammonia + Acceptor (R11023, EC 4.4.1.36). Catalysed by hercynylcysteine S-oxide lyase: BCGMEX_3760c.

[Reaction sequence 32]
(1) Decaprenol phosphate + UDP-N-acetyl-D-glucosamine <=> GlcNAc-pyrophosphoryldecaprenol. UDP-N-acetyl-D-glucosamine + Decaprenol phosphate <=> UMP + GlcNAc-pyrophosphoryldecaprenol (R12075, EC 2.7.8.35). Catalysed by UDP-GlcNAc:undecaprenyl-phosphate/decaprenyl-phosphate GlcNAc-1-phosphate transferase: rfe (BCGMEX_1334).
(2) GlcNAc-pyrophosphoryldecaprenol + dTDP-L-rhamnose <=> Rhamnosyl-N-acetyl-glucosaminyl-decaprenyl diphosphate. dTDP-L-rhamnose + GlcNAc-pyrophosphoryldecaprenol <=> dTDP + Rhamnosyl-N-acetyl-glucosaminyl-decaprenyl diphosphate (R12077, EC 2.4.1.289). Catalysed by N-acetylglucosaminyl-diphospho-decaprenol L-rhamnosyltransferase: wbbL1 (BCGMEX_3292c).
(3) Rhamnosyl-N-acetyl-glucosaminyl-decaprenyl diphosphate + UDP-alpha-D-galactofuranose <=> Glycolipid 3. UDP-alpha-D-galactofuranose + Rhamnosyl-N-acetyl-glucosaminyl-decaprenyl diphosphate <=> UDP + Glycolipid 3 (R12078, EC 2.4.1.287). Catalysed by rhamnopyranosyl-N-acetylglucosaminyl-diphospho-decaprenol beta-1,3/1,4-galactofuranosyltransferase: BCGMEX_3845.
(4) Glycolipid 3 <=> Glycolipid 4. UDP-alpha-D-galactofuranose + Glycolipid 3 <=> UDP + Glycolipid 4 (R12079, EC 2.4.1.287). Catalysed by rhamnopyranosyl-N-acetylglucosaminyl-diphospho-decaprenol beta-1,3/1,4-galactofuranosyltransferase: BCGMEX_3845.
(5) Glycolipid 4 <=> Glycolipid 5. UDP-alpha-D-galactofuranose + Glycolipid 4 <=> UDP + Glycolipid 5 (R12080, EC 2.4.1.288). Catalysed by galactofuranosylgalactofuranosylrhamnosyl-N-acetylglucosaminyl-diphospho-decaprenol beta-1,5/1,6-galactofuranosyltransferase: BCGMEX_3871c.

[Reaction sequence 33]
(1) L-Glutamate <=> 4-Aminobutanoate. L-Glutamate <=> 4-Aminobutanoate + CO2 (R00261, EC 4.1.1.15). Catalysed by glutamate decarboxylase: gadB.
(2) 4-Aminobutanoate <=> Succinate semialdehyde. 4-Aminobutanoate + 2-Oxoglutarate <=> Succinate semialdehyde + L-Glutamate (R01648, EC 2.6.1.19). Catalysed by 4-aminobutyrate aminotransferase / (S)-3-amino-2-methylpropionate transaminase / 5-aminovalerate transaminase: gabT (BCGMEX_2605).
(3) Succinate semialdehyde <=> Succinate. Succinate semialdehyde + NAD+ + H2O <=> Succinate + NADH + H+ (R00713, EC 1.2.1.16). Catalysed by succinate-semialdehyde dehydrogenase / glutarate-semialdehyde dehydrogenase: gabD1 (BCGMEX_0240c), gabD2 (BCGMEX_1742). Alternatively: Succinate semialdehyde + NADP+ + H2O <=> Succinate + NADPH + H+ (R00714, EC 1.2.1.16, 1.2.1.79). Catalysed by succinate-semialdehyde dehydrogenase / glutarate-semialdehyde dehydrogenase: gabD1, gabD2.

[Reaction sequence 34]
(1) IMP <=> N6-(1,2-Dicarboxyethyl)-AMP. GTP + IMP + L-Aspartate <=> GDP + Orthophosphate + N6-(1,2-Dicarboxyethyl)-AMP (R01135, EC 6.3.4.4). Catalysed by adenylosuccinate synthase: purA (BCGMEX_0365c).
(2) N6-(1,2-Dicarboxyethyl)-AMP <=> AMP. N6-(1,2-Dicarboxyethyl)-AMP <=> Fumarate + AMP (R01083, EC 4.3.2.2). Catalysed by adenylosuccinate lyase: purB.
(3) AMP <=> ADP. ATP + AMP <=> 2 ADP (R00127, EC 2.7.4.3). Catalysed by adenylate kinase: adk (BCGMEX_0754).
(4) ADP <=> ATP. ATP + NDP <=> ADP + Nucleoside triphosphate (R00331, EC 2.7.4.6). Catalysed by nucleoside-diphosphate kinase: ndkA.

[Reaction sequence 35]
(1) Sulfate <=> Adenylyl sulfate. ATP + Sulfate <=> Diphosphate + Adenylyl sulfate (R00529, EC 2.7.7.4). Catalysed by bifunctional enzyme CysN/CysC: cysN (BCGMEX_1317); sulfate adenylyltransferase subunit 2: cysD (BCGMEX_1316).
(2) Adenylyl sulfate <=> 3'-Phosphoadenylyl sulfate. ATP + Adenylyl sulfate <=> ADP + 3'-Phosphoadenylyl sulfate (R00509, EC 2.7.1.25). Catalysed by bifunctional enzyme CysN/CysC: cysN.
(3) 3'-Phosphoadenylyl sulfate <=> Sulfite. Thioredoxin + 3'-Phosphoadenylyl sulfate <=> Thioredoxin disulfide + Sulfite + Adenosine 3',5'-bisphosphate (R02021, EC 1.8.4.8). Catalysed by phosphoadenosine phosphosulfate reductase: cysH (BCGMEX_2396).
(4) Sulfite <=> Hydrogen sulfide. Hydrogen sulfide + 6 Oxidized ferredoxin + 3 H2O <=> Sulfite + 6 Reduced ferredoxin + 6 H+ (R00859, EC 1.8.7.1). Catalysed by sulfite reductase (ferredoxin): nirA (BCGMEX_2395).

[Reaction sequence 36]
(1) alpha-D-Glucose <=> alpha-D-Glucose 6-phosphate. Reaction R01786 (BCGMEX_0670), as in step 1 of reaction sequence 8. Alternatively: Reaction R02189 (ppgK), as in step 1 of reaction sequence 8.
(2) alpha-D-Glucose 6-phosphate <=> D-Glucose 1-phosphate. D-Glucose 1-phosphate <=> alpha-D-Glucose 6-phosphate (R00959, EC 5.4.2.2). Catalysed by phosphoglucomutase: pgmA (BCGMEX_3090c).
(3) D-Glucose 1-phosphate <=> UDP-glucose. UTP + D-Glucose 1-phosphate <=> Diphosphate + UDP-glucose (R00289, EC 2.7.7.9). Catalysed by UTP--glucose-1-phosphate uridylyltransferase: galU (BCGMEX_1020).

[Reaction sequence 37]
(1) Glycine + Lipoylprotein <=> [Protein]-S8-aminomethyldihydrolipoyllysine + CO2 (R03425, EC 1.4.4.2). Catalysed by glycine cleavage system P protein (glycine dehydrogenase): gcvB (BCGMEX_1848).
(2) [Protein]-S8-aminomethyldihydrolipoyllysine + Tetrahydrofolate <=> Dihydrolipoylprotein + 5,10-Methylenetetrahydrofolate + Ammonia (R04125, EC 2.1.2.10). Catalysed by glycine cleavage system T protein (aminomethyltransferase): gcvT (BCGMEX_2214c).
(3) Dihydrolipoylprotein <=> Lipoylprotein. Dihydrolipoylprotein + NAD+ <=> Lipoylprotein + NADH + H+ (R03815, EC 1.8.1.4). Catalysed by dihydrolipoyl dehydrogenase: lpd.
(4) From the substrate of step 2: Glycine + Tetrahydrofolate <=> Ammonia + 5,10-Methylenetetrahydrofolate. Glycine + Tetrahydrofolate + NAD+ <=> 5,10-Methylenetetrahydrofolate + Ammonia + CO2 + NADH + H+ (R01221, EC 1.4.1.27). Catalysed by glycine cleavage system P protein (glycine dehydrogenase): gcvB; dihydrolipoyl dehydrogenase: lpd; glycine cleavage system T protein (aminomethyltransferase): gcvT; glycine cleavage system H protein: gcvH (BCGMEX_1842).

[Reaction sequence 38]
(1) 3-Methyl-2-oxobutanoic acid + Acetyl-CoA <=> alpha-Isopropylmalate. alpha-Isopropylmalate + CoA <=> Acetyl-CoA + 3-Methyl-2-oxobutanoic acid + H2O (R01213, EC 2.3.3.13). Catalysed by 2-isopropylmalate synthase: leuA (BCGMEX_3771).
(2) alpha-Isopropylmalate => (2R,3S)-3-Isopropylmalate. alpha-Isopropylmalate <=> 2-Isopropylmaleate + H2O (R03968, EC 4.2.1.33). Catalysed by 3-isopropylmalate/(R)-2-methylmalate dehydratase large subunit: leuC (BCGMEX_3005c); 3-isopropylmalate/(R)-2-methylmalate dehydratase small subunit: leuD (BCGMEX_3004c). Then: (2R,3S)-3-Isopropylmalate <=> 2-Isopropylmaleate + H2O (R04001, EC 4.2.1.33). Catalysed by 3-isopropylmalate/(R)-2-methylmalate dehydratase large subunit: leuC; 3-isopropylmalate/(R)-2-methylmalate dehydratase small subunit: leuD.
(3) (2R,3S)-3-Isopropylmalate <=> 4-Methyl-2-oxopentanoate. (2R,3S)-3-Isopropylmalate + NAD+ <=> (2S)-2-Isopropyl-3-oxosuccinate + NADH + H+ (R04426, EC 1.1.1.85). Catalysed by 3-isopropylmalate dehydrogenase: leuB (BCGMEX_3012c). Then: 4-Methyl-2-oxopentanoate + CO2 <=> (2S)-2-Isopropyl-3-oxosuccinate (R01652). Non-enzymatic.

[Reaction sequence 39]
(1) D-Glucose 1-phosphate <=> dTDP-glucose. dTTP + D-Glucose 1-phosphate <=> Diphosphate + dTDP-glucose (R02328, EC 2.7.7.24). Catalysed by glucose-1-phosphate thymidylyltransferase: rmlA (BCGMEX_0343).
(2) dTDP-glucose <=> dTDP-4-oxo-6-deoxy-D-glucose. dTDP-glucose <=> dTDP-4-oxo-6-deoxy-D-glucose + H2O (R06513, EC 4.2.1.46). Catalysed by dTDP-glucose 4,6-dehydratase: rmlB1 (BCGMEX_3527), rfbB (BCGMEX_3847).
(3) dTDP-4-oxo-6-deoxy-D-glucose <=> dTDP-4-dehydro-beta-L-rhamnose (R06514, EC 5.1.3.13). Catalysed by dTDP-4-dehydrorhamnose 3,5-epimerase: rmlC (BCGMEX_3528).
(4) dTDP-4-dehydro-beta-L-rhamnose <=> dTDP-L-rhamnose. dTDP-L-rhamnose + NADP+ <=> dTDP-4-dehydro-beta-L-rhamnose + NADPH + H+ (R02777, EC 1.1.1.133). Catalysed by dTDP-4-dehydrorhamnose reductase: rmld (BCGMEX_3293c).

[Reaction sequence 40 (genes listed for only part of it)]
(1) D-Glucose 1-phosphate <=> UDP-glucose. Reaction R00289 (galU), as in step 3 of reaction sequence 36.
(2) UDP-glucose <=> Amylose. UDP-glucose + Amylose <=> UDP + Amylose (R00292, EC 2.4.1.11). Catalysed by glycogen synthase: BCGMEX_3052.
(3) From the substrate of step 1: D-Glucose 1-phosphate <=> ADP-glucose. ATP + D-Glucose 1-phosphate <=> Diphosphate + ADP-glucose (R00948, EC 2.7.7.27). Catalysed by glucose-1-phosphate adenylyltransferase: glgC (BCGMEX_1245).
(4) ADP-glucose <=> Amylose. Reaction R02421. No gene is listed for this step.
(5) Amylose <=> Starch (R02110, EC 2.4.1.18). Catalysed by 1,4-alpha-glucan branching enzyme: glgB (BCGMEX_1360c); 1,4-alpha-glucan branching enzyme: BCGMEX_3051.

[Reaction sequence 41]
(1) Octanoyl-[acp] <=> [Lipoyl-carrier protein E2]-N6-octanoyl-L-lysine. Octanoyl-[acp] + Lipoyl-carrier protein E2 <=> [Lipoyl-carrier protein E2]-N6-octanoyl-L-lysine + Acyl-carrier protein (R12427, EC 2.3.1.181). Catalysed by lipoyl(octanoyl) transferase: lipB (BCGMEX_2220).
(2) [Lipoyl-carrier protein E2]-N6-octanoyl-L-lysine <=> Enzyme N6-(dihydrolipoyl)lysine. [Lipoyl-carrier protein E2]-N6-octanoyl-L-lysine + [Fe-S] cluster scaffold protein carrying a [4Fe-4S]2+ cluster + 2 S-Adenosyl-L-methionine + 2 Reduced [2Fe-2S] ferredoxin + 8 H+ <=> Enzyme N6-(dihydrolipoyl)lysine + [Fe-S] cluster scaffold protein + 2 Hydrogen sulfide + 4 Fe2+ + 2 L-Methionine + 2 5'-Deoxyadenosine + 2 Oxidized [2Fe-2S] ferredoxin (R12423, EC 2.8.1.8). Catalysed by lipoyl synthase: lipA (BCGMEX_2221).
(3) From the substrate of step 1: Octanoyl-[acp] <=> [Glycine cleavage system H]-N6-octanoyl-L-lysine. Octanoyl-[acp] + Glycine cleavage system H <=> [Glycine cleavage system H]-N6-octanoyl-L-lysine + Acyl-carrier protein (R12428, EC 2.3.1.181). Catalysed by lipoyl(octanoyl) transferase: lipB.
(4) [Glycine cleavage system H]-N6-octanoyl-L-lysine <=> Dihydrolipoylprotein. [Glycine cleavage system H]-N6-octanoyl-L-lysine + [Fe-S] cluster scaffold protein carrying a [4Fe-4S]2+ cluster + 2 S-Adenosyl-L-methionine + 2 Reduced [2Fe-2S] ferredoxin + 8 H+ <=> Dihydrolipoylprotein + [Fe-S] cluster scaffold protein + 2 Hydrogen sulfide + 4 Fe2+ + 2 L-Methionine + 2 5'-Deoxyadenosine + 2 Oxidized [2Fe-2S] ferredoxin (R12424, EC 2.8.1.8). Catalysed by lipoyl synthase: lipA.

[Reaction sequence 42]
(1) L-Ornithine <=> L-Glutamate 5-semialdehyde. L-Ornithine + 2-Oxoglutarate <=> L-Glutamate 5-semialdehyde + L-Glutamate (R00667, EC 2.6.1.13). Catalysed by ornithine--oxo-acid transaminase: rocD1 (BCGMEX_2332c).
(2) L-Glutamate 5-semialdehyde <=> (S)-1-Pyrroline-5-carboxylate. L-Glutamate 5-semialdehyde <=> (S)-1-Pyrroline-5-carboxylate + H2O (R03314). Non-enzymatic.
(3) (S)-1-Pyrroline-5-carboxylate <=> L-Proline. L-Proline + NAD+ <=> (S)-1-Pyrroline-5-carboxylate + NADH + H+ (R01248, EC 1.5.1.2). Catalysed by pyrroline-5-carboxylate reductase: proC (BCGMEX_0513). Alternatively: L-Proline + NADP+ <=> (S)-1-Pyrroline-5-carboxylate + NADPH + H+ (R01251, EC 1.5.1.2). Catalysed by pyrroline-5-carboxylate reductase: proC.
(4) L-Proline <=> (S)-1-Pyrroline-5-carboxylate. L-Proline + Quinone <=> (S)-1-Pyrroline-5-carboxylate + Hydroquinone (R01253, EC 1.5.5.2). Catalysed by proline dehydrogenase: BCGMEX_1222.

[Reaction sequence 43]
(1) 3-Phospho-D-glycerate <=> 3-Phosphonooxypyruvate. 3-Phospho-D-glycerate + NAD+ <=> 3-Phosphonooxypyruvate + NADH + H+ (R01513, EC 1.1.1.95). Catalysed by D-3-phosphoglycerate dehydrogenase / 2-oxoglutarate reductase: serA2 (BCGMEX_0749c), serA1 (BCGMEX_3013c).
(2) 3-Phosphonooxypyruvate <=> O-Phospho-L-serine. O-Phospho-L-serine + 2-Oxoglutarate <=> 3-Phosphonooxypyruvate + L-Glutamate (R04173, EC 2.6.1.52). Catalysed by phosphoserine aminotransferase: serC (BCGMEX_0907c).
(3) O-Phospho-L-serine <=> L-Serine. O-Phospho-L-serine + H2O <=> L-Serine + Orthophosphate (R00582, EC 3.1.3.3). Catalysed by phosphoserine phosphatase: serB2 (BCGMEX_3063c).

[Reaction sequence 44]
(1) Dimethylallyl diphosphate + Isopentenyl diphosphate <=> Geranyl diphosphate. Dimethylallyl diphosphate + Isopentenyl diphosphate <=> Diphosphate + Geranyl diphosphate (R01658, EC 2.5.1.1). Catalysed by geranylgeranyl diphosphate synthase, type I: grcC2 (BCGMEX_1016c), idsA2 (BCGMEX_2175), idsB (BCGMEX_3450c), idsA1 (BCGMEX_3466c).
(2) Geranyl diphosphate + Isopentenyl diphosphate <=> trans,trans-Farnesyl diphosphate. Geranyl diphosphate + Isopentenyl diphosphate <=> Diphosphate + trans,trans-Farnesyl diphosphate (R02003, EC 2.5.1.10). Catalysed by geranylgeranyl diphosphate synthase, type I: grcC2, idsA2, idsB, idsA1.

This pathway is Metabolic pathways - Mycobacterium tuberculosis variant bovis BCG Mexico.
KEGG pathway mbm01100
